Path2Models BMID000000142493: Glutathione metabolism
Organism: Cardinium endosymbiont cEper1 of Encarsia pergandiella
7 reactions and 4 genes.
The model assigns no subsystems; reactions are grouped by the KEGG pathway of their KEGG reaction, so a group may be only a fragment of its pathway. Arrows are two-way because the pipeline did not curate directions.

1. glutathione:hydrogen-peroxide oxidoreductase (MNXR2828_i), EC 1.11.1.9
   hydrogen peroxide + 2 glutathione <-> glutathione disulfide(2-) + 2 H2O  (intracellular)
   Genes: CAHE_0731

2. 2'-deoxyribonucleoside-diphosphate:tryparedoxin-disulfide 2'-oxidoreductase (MNXR18053_i), EC 1.17.4.1
   H2O + 2'-deoxyribonucleoside diphosphate + Tryparedoxin disulfide <-> ribonucleoside diphosphate + Tryparedoxin  (intracellular)
   Genes: CAHE_0359 or CAHE_0360

3. 2'-deoxyribonucleoside-diphosphate:trypanothione-disulfide 2'-oxidoreductase (MNXR18054_i), EC 1.17.4.1
   H2O + 2'-deoxyribonucleoside diphosphate + trypanothione disulfide(1+) <-> trypanothione(1+) + ribonucleoside diphosphate  (intracellular)
   Genes: CAHE_0359 or CAHE_0360

4. trypanathione:NADP+ oxidoreductase (MNXR15452_i), EC 1.8.1.12
   H(+) + trypanothione disulfide(1+) + NADPH <-> trypanothione(1+) + NADP(+)  (intracellular)
   Genes: CAHE_0359 or CAHE_0360

5. trypanothione:hydroperoxide oxidoreductase (MNXR60754_i), EC 1.11.1.15
   H2O + trypanothione disulfide(1+) + a primary alcohol <-> trypanothione(1+) + alkyl hydroperoxide  (intracellular)
   Genes: CAHE_0359 or CAHE_0360

6. L-cysteinylglycine dipeptidase (MNXR718_i), EC 3.4.11.1, 3.4.11.2, 3.4.11.23, 3.4.13.-, 3.4.13.18, 3.4.13.3
   H2O + L-cysteinylglycine <-> glycine + L-cysteine zwitterion  (intracellular)
   Genes: CAHE_0748

7. R04951 (MNXR15854_i), EC 3.4.11.1, 3.4.11.2, 3.4.11.23, 3.4.13.-
   H2O + R-S-Cysteinylglycine <-> S-alkyl-L-cysteine + glycine  (intracellular)
   Genes: CAHE_0748

Genes: CAHE_0731, CAHE_0359, CAHE_0360, CAHE_0748